# De Novo Triacylglycerol Biosynthesis TG(18:1(9Z)/20:3(5Z,8Z,11Z)/20:2(11Z,14Z)) (SMP0159487)

Organism: Bos taurus
Category: Metabolite Pathway / Metabolic
Propagated by homology from SMP0033177

## Description
A triglyceride (TG, triacylglycerol, TAG, or triacylglyceride) is an ester derived from glycerol and three fatty acids. Triglycerides are the main constituents of body fat in humans and other animals, as well as vegetable fat. They are also present in the blood to enable the bidirectional transference of adipose fat and blood glucose from the liver, and are a major component of human skin oils. (Wikipedia) De novo biosynthesis of triglycerides is also known as the phosphatidic acid pathway, and it is mainly associated with the liver and adipose tissue. All membrane-localized enzymes are coloured dark green in the image. First, dihydroxyacetone phosphate (or glycerone phosphate) from glycolysis is used by the cytosolic enzyme glycerol-3-phosphate dehydrogenase [NAD(+)] to synthesize sn-glycerol 3-phosphate. Second, the mitochondrial outer membrane enzyme glycerol-3-phosphate acyltransferase esterifies an acyl-group to the sn-1 position of sn-glycerol 3-phosphate to form 1-acyl-sn-glycerol 3-phosphate (lysophosphatidic acid or LPA). The next three steps are localized to the endoplasmic reticulum membrane. The enzyme 1-acyl-sn-glycerol-3-phosphate acyltransferase converts LPA into phosphatidic acid (1,2-diacyl-sn-glycerol 3-phosphate) by esterifying an acyl-group to the sn-2 position of the glycerol backbone. Next, magnesium-dependent phosphatidate phosphatase catalyzes the conversion of phosphatidic acid into diacylglycerol. Last, the enzyme diacylglycerol O-acyltransferase synthesizes triacylglycerol from diacylglycerol and a fatty acyl-CoA.

## Proteins
Glycerol-3-phosphate dehydrogenase [NAD(+)], cytoplasmic (GPD1, Q5EA88)

## Metabolites
Coenzyme A; DG(18:1(9Z)/20:3(5Z,8Z,11Z)/0:0); Dihydroxyacetone phosphate; Eicosadienoyl-CoA; Glycerol 3-phosphate; Hydrogen Ion; LysoPA(18:1(9Z)/0:0); Meadoyl-CoA; NAD; NADH; Oleoyl-CoA; PA(18:1(9Z)/20:3(5Z,8Z,11Z)); Phosphate; TG(18:1(9Z)/20:3(5Z,8Z,11Z)/20:2(11Z,14Z)); Water

## Reactions among these elements
1. Dihydroxyacetone phosphate + NADH => Glycerol 3-phosphate + NAD; enzyme: Glycerol-3-phosphate dehydrogenase [NAD(+)], cytoplasmic (GPD1)
2. Oleoyl-CoA + Glycerol 3-phosphate => Coenzyme A + LysoPA(18:1(9Z)/0:0); enzyme: Glycerol-3-phosphate acyltransferase (GNPAT), glycerol-3-phosphate acyltransferase
3. LysoPA(18:1(9Z)/0:0) + Meadoyl-CoA => Coenzyme A + PA(18:1(9Z)/20:3(5Z,8Z,11Z)); enzyme: 1-Acyl-sn-glycerol-3-phosphate acyltransferase (AGPAT1)
4. PA(18:1(9Z)/20:3(5Z,8Z,11Z)) + Water => DG(18:1(9Z)/20:3(5Z,8Z,11Z)/0:0) + Phosphate; enzyme: Phosphatidate phosphatase
5. DG(18:1(9Z)/20:3(5Z,8Z,11Z)/0:0) + Eicosadienoyl-CoA => TG(18:1(9Z)/20:3(5Z,8Z,11Z)/20:2(11Z,14Z)) + Coenzyme A; enzyme: Diacylglycerol O-acyltransferase

## References
PMID 16305752, PMID 16276094, PMID 11860120, PMID 19393038, PMID 11827942, PMID 12077321